One subsystem of blankName (QuantitativeBiology/ai-hackathon-humangem), a genome-scale metabolic model of Homo sapiens: 4157 reactions and 563 genes (part 4 of 19).

- 2 Na+ [extracellular] + 3-dehydro-Lithocholate [extracellular] -> 2 Na+ [cytosol] + 3-dehydro-Lithocholate [cytosol]. 3-dehydro-lithocholic acid transport via sodium cotransport, encoded by SLC10A1 or SLC10A2. PMID 25210150, 26579438.
- ATP [cytosol] + H2O [cytosol] + 3-dehydro-Deoxycholate [cytosol] -> ADP [cytosol] + H+ [cytosol] + Pi [cytosol] + 3-dehydro-Deoxycholate [extracellular]. 3-dehydro-deoxycholic acid ABC bile acid transporter, encoded by ABCC2 or ABCB11 or ABCC3. PMID 25210150, 26579438.
- 2 Na+ [extracellular] + 3-dehydro-Deoxycholate [extracellular] -> 2 Na+ [cytosol] + 3-dehydro-Deoxycholate [cytosol]. 3-dehydro-deoxycholic acid transport via sodium cotransport, encoded by SLC10A1 or SLC10A2. PMID 25210150, 26579438.
- ATP [cytosol] + H2O [cytosol] + 3-Dehydrocholic acid; 3oxo-7alpha,12alpha-Dihydroxy-5beta-cholan-24-oic acid [cytosol] -> ADP [cytosol] + H+ [cytosol] + Pi [cytosol] + 3-Dehydrocholic acid; 3oxo-7alpha,12alpha-Dihydroxy-5beta-cholan-24-oic acid [extracellular]. 3-Dehydrocholic acid  ABC bile acid transporter, encoded by ABCC2 or ABCB11 or ABCC3 or ABCC4. PMID 25210150, 26579438, 23506869.
- 2 Na+ [extracellular] + 3-Dehydrocholic acid; 3oxo-7alpha,12alpha-Dihydroxy-5beta-cholan-24-oic acid [extracellular] -> 2 Na+ [cytosol] + 3-Dehydrocholic acid; 3oxo-7alpha,12alpha-Dihydroxy-5beta-cholan-24-oic acid [cytosol]. 3-Dehydrocholic acid  transport via sodium cotransport, encoded by SLC10A1 or SLC10A2. PMID 25210150, 26579438.
- ATP [cytosol] + H2O [cytosol] + 3-Dehydrochenodeoxychollyc acid; 7oxo-3alpha-hydroxy-5beta-cholan-24-oic acid [cytosol] -> ADP [cytosol] + H+ [cytosol] + Pi [cytosol] + 3-Dehydrochenodeoxychollyc acid; 7oxo-3alpha-hydroxy-5beta-cholan-24-oic acid [extracellular]. 3-Dehydrochenodeoxycholic acid ABC bile acid transporter, encoded by ABCC2 or ABCB11 or ABCC3 or ABCC4. PMID 25210150, 26579438, 23506869.
- 2 Na+ [extracellular] + 3-Dehydrochenodeoxychollyc acid; 7oxo-3alpha-hydroxy-5beta-cholan-24-oic acid [extracellular] -> 2 Na+ [cytosol] + 3-Dehydrochenodeoxychollyc acid; 7oxo-3alpha-hydroxy-5beta-cholan-24-oic acid [cytosol]. 3-Dehydrochenodeoxycholic acid transport via sodium cotransport, encoded by SLC10A1 or SLC10A2. PMID 25210150, 26579438.
- thyroxine [cytosol] <-> thyroxine [extracellular]. MAR06055, encoded by SLCO4A1 or SLCO1B1 or SLCO1C1 or SLC16A2 or SLCO3A1. PMID 12883891, 12856180, 11023036, 1554704, 18021224, 4553030, 793184, 8725559, 8781017, 12739169.
- HCO3- [cytosol] + triiodothyronine [extracellular] -> HCO3- [extracellular] + triiodothyronine [cytosol]. MAR06098, encoded by SLCO1A2 or SLCO4A1 or SLCO1B3 or SLCO1B1 or SLCO1C1.
- triiodothyronine [cytosol] <-> triiodothyronine [extracellular]. MAR06056, encoded by SLC16A2. PMID 12883891, 12856180, 11023036, 1554704, 18021224, 4553030, 793184, 8725559, 8781017, 12739169.
- triiodothyronine [cytosol] <-> triiodothyronine [endoplasmic reticulum]. MAR06797, no gene assigned.
- HCO3- [cytosol] + prostaglandin E2 [extracellular] -> HCO3- [extracellular] + prostaglandin E2 [cytosol]. MAR06101, encoded by SLCO1A2 or SLCO4A1 or SLCO2A1 or SLCO3A1.
- ATP [cytosol] + H2O [cytosol] + prostaglandin E2 [cytosol] -> ADP [cytosol] + H+ [cytosol] + Pi [cytosol] + prostaglandin E2 [extracellular]. MAR08935, encoded by ABCC4.
- prostaglandin E2 [extracellular] -> prostaglandin E2 [cytosol]. MAR06246, encoded by SLC22A2 or SLC22A3 or SLCO2A1 or SLC22A1 or SLCO3A1. PMID 12883891, 12856180, 11023036, 1554704, 18021224, 4553030, 793184, 8725559, 8781017, 12739169.
- prostaglandin E2 [endoplasmic reticulum] <-> prostaglandin E2 [cytosol]. Transport of Prostaglandin E2, Endoplasmatic Reticulum (EC 6.2.1.2), no gene assigned.
- prostaglandin E2 [mitochondria] <-> prostaglandin E2 [cytosol]. Transport of Prostaglandin E2, Mitochondrial, no gene assigned.
- 2 chloride [extracellular] + HCO3- [cytosol] -> 2 chloride [cytosol] + HCO3- [extracellular]. MAR06532, encoded by SLC4A8 or SLC4A10 or SLC26A6.
- chloride [extracellular] + 2 HCO3- [cytosol] -> chloride [cytosol] + 2 HCO3- [extracellular]. MAR06534, encoded by SLC26A8 or SLC26A7 or SLC26A2 or SLC26A9.
- estradiol-17beta 3-glucuronide [extracellular] + HCO3- [cytosol] -> estradiol-17beta 3-glucuronide [cytosol] + HCO3- [extracellular]. MAR07651, encoded by SLCO1A2 or SLCO4A1 or SLCO1B3 or SLCO1B1 or SLCO1C1.
- ATP [cytosol] + estradiol-17beta 3-glucuronide [cytosol] + H2O [cytosol] -> ADP [cytosol] + estradiol-17beta 3-glucuronide [extracellular] + H+ [cytosol] + Pi [cytosol]. MAR07650, encoded by ABCC4.
- ATP [cytosol] + estradiol-17beta 3-glucuronide [extracellular] + H2O [cytosol] -> ADP [cytosol] + estradiol-17beta 3-glucuronide [cytosol] + H+ [cytosol] + Pi [cytosol]. 17Beta-Estradiol 3-Glucosiduronic Acid Transport by ABCa8, encoded by ABCA8.
- estradiol-17beta 3-glucuronide [cytosol] <-> estradiol-17beta 3-glucuronide [endoplasmic reticulum]. MAR07649, encoded by SLCO1A2 or SLCO4A1 or SLCO1B3 or SLCO1B1 or SLCO1C1.
- 2 HCO3- [cytosol] + oxalate [extracellular] -> 2 HCO3- [extracellular] + oxalate [cytosol]. MAR07902, encoded by SLC26A3 or SLC26A1 or SLC26A2.
- 2 chloride [extracellular] + oxalate [cytosol] -> 2 chloride [cytosol] + oxalate [extracellular]. MAR06531, encoded by SLC26A6.
- oxalate [cytosol] + 2 sulfate [extracellular] -> oxalate [extracellular] + 2 sulfate [cytosol]. MAR08736, encoded by SLC26A6.
- chloride [extracellular] + 2 sulfate [cytosol] -> chloride [cytosol] + 2 sulfate [extracellular]. MAR06530, encoded by SLC26A6.
- 2 Na+ [extracellular] + sulfate [extracellular] -> 2 Na+ [cytosol] + sulfate [cytosol]. MAR07699, encoded by SLC13A1 or SLC13A4.
- succinate [cytosol] + sulfate [mitochondria] <-> succinate [mitochondria] + sulfate [cytosol]. MAR04863, encoded by SLC25A10. PMID 14598172, 10585886, 4424886, 4441366, 5099217, 8329439.
- succinate [cytosol] + sulfite [mitochondria] <-> succinate [mitochondria] + sulfite [cytosol]. MAR04864, encoded by SLC25A10. PMID 14598172, 10585886, 4424886, 4441366, 5099217, 8329439.
- Na+ [cytosol] + sulfite [cytosol] <-> Na+ [extracellular] + sulfite [extracellular]. MAR03951, no gene assigned.
- methylmalonate [cytosol] + sulfite [extracellular] <-> sulfite [cytosol] + methylmalonate [extracellular]. Transport of Methylmalonate, Antiport with Sulphite, no gene assigned. PMID 18213522.
- methylmalonate [cytosol] + sulfate [extracellular] <-> sulfate [cytosol] + methylmalonate [extracellular]. Transport of Methylmalonate, Antiport with Sulphate, no gene assigned. PMID 18213522.
- methylmalonate [cytosol] + thiosulfate [extracellular] <-> thiosulfate [cytosol] + methylmalonate [extracellular]. Transport of Methylmalonate, Antiport with Thio-Sulphate, no gene assigned. PMID 18213522.
- methylmalonate [cytosol] + Pi [extracellular] <-> Pi [cytosol] + methylmalonate [extracellular]. Transport of Methylmalonate, Antiport with Phsophate, no gene assigned. PMID 18213522.
- malate [cytosol] + thiosulfate [mitochondria] <-> malate [mitochondria] + thiosulfate [cytosol]. MAR06522, encoded by SLC25A10.
- malate [mitochondria] + OAA [cytosol] -> malate [cytosol] + OAA [mitochondria]. MAR03949, no gene assigned.
- malate [cytosol] + Pi [mitochondria] -> malate [mitochondria] + Pi [cytosol]. MAR04865, encoded by SLC25A10. PMID 14598172, 10585886, 4424886, 4441366, 5099217, 8329439.
- malate [cytosol] + sulfate [mitochondria] <-> malate [mitochondria] + sulfate [cytosol]. MAR04867, encoded by SLC25A10. PMID 14598172, 10585886, 4424886, 4441366, 5099217, 8329439.
- malate [cytosol] + sulfite [mitochondria] <-> malate [mitochondria] + sulfite [cytosol]. MAR04868, encoded by SLC25A10. PMID 14598172, 10585886, 4424886, 4441366, 5099217, 8329439.
- 2 ferricytochrome C [mitochondria] + H2O [cytosol] + sulfite [cytosol] -> 2 ferrocytochrome C [mitochondria] + 2 H+ [cytosol] + sulfate [cytosol]. sulfite:ferricytochrome-c oxidoreductase (EC 1.8.2.1), encoded by SUOX. PMID 17459792.
- malonate [cytosol] + sulfate [mitochondria] <-> malonate [mitochondria] + sulfate [cytosol]. MAR04871, encoded by SLC25A10. PMID 14598172, 10585886, 4424886, 4441366, 5099217, 8329439.
- malonate [cytosol] + sulfite [mitochondria] <-> malonate [mitochondria] + sulfite [cytosol]. MAR04872, encoded by SLC25A10. PMID 14598172, 10585886, 4424886, 4441366, 5099217, 8329439.
- sulfate [cytosol] <-> sulfate [lysosome]. MAR07770, no gene assigned.
- sulfate [endoplasmic reticulum] <-> sulfate [cytosol]. MAR09626, no gene assigned.
- ATP [cytosol] + H2O [cytosol] + sulfate [cytosol] -> ADP [cytosol] + H+ [cytosol] + Pi [cytosol] + sulfate [extracellular]. Active Transport (EC 4.1.3.6), no gene assigned. PMID 15297262.
- 3 Na+ [extracellular] + sulfate [extracellular] -> 3 Na+ [cytosol] + sulfate [cytosol]. MAR07700, encoded by SLC13A1.
- sulfate [cytosol] + 5-hydroxyindoleacetate [extracellular] <-> 5-hydroxyindoleacetate [cytosol] + sulfate [extracellular]. Transport of 5-Hydroxyindoleacetate, encoded by SLC4A1.
- 2 H+ [extracellular] + sulfate [extracellular] -> 2 H+ [cytosol] + sulfate [cytosol]. MAR09590, encoded by SLC26A1 or SLC26A2.
- sulfate [cytosol] + quinolinate [extracellular] <-> quinolinate [cytosol] + sulfate [extracellular]. Transport of Quinolinic Acid, encoded by SLC22A6.
- folate [extracellular] + sulfate [cytosol] <-> folate [cytosol] + sulfate [extracellular]. Folate Transport by Oats, encoded by SLC22A7 or SLC22A8 or SLC22A11.
- malate [peroxisome] <-> malate [cytosol]. Transport Reaction for Malate, no gene assigned. PMID 17173541.
- malate [extracellular] <-> malate [cytosol]. Transport of L-Malate, no gene assigned.
- oxalate [cytosol] + Pi [mitochondria] -> oxalate [mitochondria] + Pi [cytosol]. MAR06331, encoded by SLC25A10. PMID 14598172, 10585886, 4424886, 4441366, 5099217, 8329439.
- 2 HCO3- [cytosol] + Na+ [cytosol] -> 2 HCO3- [extracellular] + Na+ [extracellular]. MAR08076, encoded by SLC4A7 or SLC4A4 or SLC4A9 or SLC4A5.
- 3 HCO3- [cytosol] + Na+ [cytosol] -> 3 HCO3- [extracellular] + Na+ [extracellular]. MAR08077, encoded by SLC4A7 or SLC4A4 or SLC4A9 or SLC4A5.
- HCO3- [cytosol] + leukotriene C4 [extracellular] -> HCO3- [extracellular] + leukotriene C4 [cytosol]. MAR08551, encoded by SLCO1B3 or SLCO1B1.
- leukotriene C4 [cytosol] -> leukotriene C4 [extracellular]. MAR01082, encoded by ABCC1. PMID 2753893, 10064732.
- ATP [cytosol] + H2O [cytosol] + leukotriene C4 [extracellular] -> ADP [cytosol] + H+ [cytosol] + leukotriene C4 [cytosol] + Pi [cytosol]. Leukotriene Transport by ABCa8, encoded by ABCA8.
- bilirubin [extracellular] + HCO3- [cytosol] -> bilirubin [cytosol] + HCO3- [extracellular]. MAR08635, encoded by SLCO1B1.
- glycocholate [extracellular] + HCO3- [cytosol] -> glycocholate [cytosol] + HCO3- [extracellular]. MAR08879, encoded by SLCO1A2 or SLCO1B3 or SLCO1B1.
- glycocholate [cytosol] + lepidimoide [cytosol] <-> glycocholate [extracellular] + lepidimoide [extracellular]. MAR01852, encoded by SLC10A1. PMID 15975683.
- glycocholate [extracellular] <-> glycocholate [cytosol]. Bile Acid Intracellular Transport (EC 2.4.1.88), no gene assigned.
- glycocholate [peroxisome] <-> glycocholate [cytosol]. Bile Acid Intracellular Transport, no gene assigned.
- glycochenodeoxycholate [cytosol] + lepidimoide [cytosol] <-> glycochenodeoxycholate [extracellular] + lepidimoide [extracellular]. MAR01859, no gene assigned.
- glycochenodeoxycholate [extracellular] <-> glycochenodeoxycholate [cytosol]. Bile Acid Intracellular Transport (EC 1.14.19.1), no gene assigned.
- glycochenodeoxycholate [peroxisome] <-> glycochenodeoxycholate [cytosol]. Bile Acid Intracellular Transport (EC 1.14.19.1), no gene assigned.
- HCO3- [cytosol] + prostaglandin D2 [extracellular] -> HCO3- [extracellular] + prostaglandin D2 [cytosol]. MAR08932, encoded by SLCO2A1.
- prostaglandin D2 [cytosol] <-> prostaglandin D2 [endoplasmic reticulum]. MAR01331, no gene assigned.
- HCO3- [cytosol] + prostaglandin E1 [extracellular] -> HCO3- [extracellular] + prostaglandin E1 [cytosol]. MAR08933, encoded by SLCO2A1.
- ATP [cytosol] + H2O [cytosol] + prostaglandin E1 [cytosol] -> ADP [cytosol] + H+ [cytosol] + Pi [cytosol] + prostaglandin E1 [extracellular]. MAR08934, encoded by ABCC4.
- prostaglandin E1 [extracellular] -> prostaglandin E1 [cytosol]. MAR06268, encoded by SLCO2A1 or SLCO3A1. PMID 12883891, 12856180, 11023036, 1554704, 18021224, 4553030, 793184, 8725559, 8781017, 12739169.
- HCO3- [cytosol] + prostaglandin H2 [extracellular] -> HCO3- [extracellular] + prostaglandin H2 [cytosol]. MAR08936, encoded by SLCO2A1.
- prostaglandin H2 [cytosol] <-> prostaglandin H2 [extracellular]. MAR06273, encoded by SLC22A10. PMID 12883891, 12856180, 11023036, 1554704, 18021224, 4553030, 793184, 8725559, 8781017, 12739169.
- prostaglandin H2 [cytosol] <-> prostaglandin H2 [endoplasmic reticulum]. MAR01311, no gene assigned.
- HCO3- [cytosol] + prostaglandin I2 [extracellular] -> HCO3- [extracellular] + prostaglandin I2 [cytosol]. MAR08937, no gene assigned.
- prostaglandin I2 [cytosol] <-> prostaglandin I2 [extracellular]. MAR06274, encoded by SLC22A10. PMID 12883891, 12856180, 11023036, 1554704, 18021224, 4553030, 793184, 8725559, 8781017, 12739169.
- prostaglandin I2 [cytosol] <-> prostaglandin I2 [endoplasmic reticulum]. MAR01309, no gene assigned.
- prostaglandin I2 <-> 15-Keto-Prostaglandin F2A in the cytosol. Formation of Prostaglandin I2, no gene assigned. PMID 21962087.
- L-lactate [extracellular] + 15-Keto-Prostaglandin F2A [cytosol] <-> L-lactate [cytosol] + 15-Keto-Prostaglandin F2A [extracellular]. Transport of 15-Keto-Prostaglandin F2A, Lactate Antiport (EC 3.1.1.4), no gene assigned. PMID 11997326.
- H+ [extracellular] + L-lactate [extracellular] <-> H+ [cytosol] + L-lactate [cytosol]. MAR05998, encoded by SLC16A8 or SLC16A6 or SLC16A7 or SLC16A3 or SLC16A1 or SLC16A4 or SLC16A5. PMID 12739169, 18305372, 11101640, 23935841, 31719150.
- L-lactate [cytosol] + pyruvate [extracellular] <-> L-lactate [extracellular] + pyruvate [cytosol]. MAR06018, encoded by SLC16A8 or SLC16A6 or SLC16A7 or SLC16A3 or SLC16A1 or SLC16A4 or SLC16A5. PMID 12739169.
- acetate [extracellular] + L-lactate [cytosol] <-> acetate [cytosol] + L-lactate [extracellular]. MAR06033, encoded by SLC16A8 or SLC16A6 or SLC16A7 or SLC16A3 or SLC16A1 or SLC16A4 or SLC16A5. PMID 12739169.
- acetate [cytosol] + pyruvate [extracellular] <-> acetate [extracellular] + pyruvate [cytosol]. MAR06015, encoded by SLC16A8 or SLC16A6 or SLC16A7 or SLC16A3 or SLC16A1 or SLC16A4 or SLC16A5. PMID 12739169.
- acetate [extracellular] + H+ [extracellular] -> acetate [cytosol] + H+ [cytosol]. MAR04935, encoded by SLC16A8 or SLC16A6 or SLC16A7 or SLC16A3 or SLC16A1 or SLC16A4 or SLC16A5. PMID 12107270, 12739169, 12829793, 17173541, 17245649, 18305372, 18375207, 8476015, 8557697, 9651205, 9786900.
- acetate [cytosol] + formate [extracellular] <-> acetate [extracellular] + formate [cytosol]. MAR06031, encoded by SLC16A8 or SLC16A6 or SLC16A7 or SLC16A3 or SLC16A1 or SLC16A4 or SLC16A5. PMID 12739169.
- acetate [cytosol] + propanoate [extracellular] <-> acetate [extracellular] + propanoate [cytosol]. MAR06032, encoded by SLC16A8 or SLC16A6 or SLC16A7 or SLC16A3 or SLC16A1 or SLC16A4 or SLC16A5. PMID 12739169.
- acetate [cytosol] + butyrate [extracellular] <-> acetate [extracellular] + butyrate [cytosol]. MAR06034, encoded by SLC16A8 or SLC16A6 or SLC16A7 or SLC16A3 or SLC16A1 or SLC16A4 or SLC16A5. PMID 12739169.
- acetate [cytosol] + retinoate [extracellular] <-> acetate [extracellular] + retinoate [cytosol]. MAR06035, encoded by SLC16A8 or SLC16A6 or SLC16A7 or SLC16A3 or SLC16A1 or SLC16A4 or SLC16A5. PMID 12739169.
- pyruvate [cytosol] + retinoate [extracellular] <-> pyruvate [extracellular] + retinoate [cytosol]. MAR06020, encoded by SLC16A8 or SLC16A6 or SLC16A7 or SLC16A3 or SLC16A1 or SLC16A4 or SLC16A5. PMID 12739169.
- H+ [extracellular] + pyruvate [extracellular] -> H+ [cytosol] + pyruvate [cytosol]. MAR04928, encoded by SLC16A8 or SLC16A6 or SLC16A7 or SLC16A3 or SLC16A1 or SLC16A4 or SLC16A5. PMID 12739169, 18305372.
- formate [cytosol] + pyruvate [extracellular] <-> formate [extracellular] + pyruvate [cytosol]. MAR06016, encoded by SLC16A8 or SLC16A6 or SLC16A7 or SLC16A3 or SLC16A1 or SLC16A4 or SLC16A5. PMID 12739169.
- formate [cytosol] + propanoate [extracellular] <-> formate [extracellular] + propanoate [cytosol]. MAR06037, encoded by SLC16A8 or SLC16A6 or SLC16A7 or SLC16A3 or SLC16A1 or SLC16A4 or SLC16A5. PMID 12739169.
- formate [extracellular] + L-lactate [cytosol] <-> formate [cytosol] + L-lactate [extracellular]. MAR06038, encoded by SLC16A8 or SLC16A6 or SLC16A7 or SLC16A3 or SLC16A1 or SLC16A4 or SLC16A5. PMID 12739169.
- butyrate [cytosol] + formate [extracellular] <-> butyrate [extracellular] + formate [cytosol]. MAR06039, encoded by SLC16A8 or SLC16A6 or SLC16A7 or SLC16A3 or SLC16A1 or SLC16A4 or SLC16A5. PMID 12739169.
- butyrate [cytosol] + propanoate [extracellular] <-> butyrate [extracellular] + propanoate [cytosol]. MAR06043, encoded by SLC16A8 or SLC16A6 or SLC16A7 or SLC16A3 or SLC16A1 or SLC16A4 or SLC16A5. PMID 12739169.
- butyrate [extracellular] + L-lactate [cytosol] <-> butyrate [cytosol] + L-lactate [extracellular]. MAR06048, encoded by SLC16A8 or SLC16A6 or SLC16A7 or SLC16A3 or SLC16A1 or SLC16A4 or SLC16A5. PMID 12739169.
- butyrate [cytosol] + retinoate [extracellular] <-> butyrate [extracellular] + retinoate [cytosol]. MAR06051, encoded by SLC16A8 or SLC16A6 or SLC16A7 or SLC16A3 or SLC16A1 or SLC16A4 or SLC16A5. PMID 12739169.
- butyrate [extracellular] + Na+ [extracellular] <-> butyrate [cytosol] + Na+ [cytosol]. Butyrate Transport by Smct1, encoded by SLC5A8.
- butyrate [cytosol] + H+ [cytosol] <-> H+ [mitochondria] + butyrate [mitochondria]. Butyrate Mitochondrial Transport via Proton Symport, Reversible, encoded by SLC16A1.
- butyrate [extracellular] + H+ [extracellular] <-> butyrate [cytosol] + H+ [cytosol]. Butyrate Transport via Proton Symport, Reversible, encoded by SLC16A1. PMID 10510291, 11827462, 12739169, 7835905, 8476015, 9508842, 9649795, 9824713.
- formate [cytosol] + retinoate [extracellular] <-> formate [extracellular] + retinoate [cytosol]. MAR06040, encoded by SLC16A8 or SLC16A6 or SLC16A7 or SLC16A3 or SLC16A1 or SLC16A4 or SLC16A5. PMID 12739169.
- propanoate [cytosol] + retinoate [extracellular] <-> propanoate [extracellular] + retinoate [cytosol]. MAR06044, encoded by SLC16A8 or SLC16A6 or SLC16A7 or SLC16A3 or SLC16A1 or SLC16A4 or SLC16A5. PMID 12739169.
- propanoate [cytosol] + pyruvate [extracellular] <-> propanoate [extracellular] + pyruvate [cytosol]. MAR06017, encoded by SLC16A8 or SLC16A6 or SLC16A7 or SLC16A3 or SLC16A1 or SLC16A4 or SLC16A5. PMID 12739169.
- L-lactate [cytosol] + propanoate [extracellular] <-> L-lactate [extracellular] + propanoate [cytosol]. MAR06042, encoded by SLC16A8 or SLC16A6 or SLC16A7 or SLC16A3 or SLC16A1 or SLC16A4 or SLC16A5. PMID 12739169.
- L-lactate [cytosol] + retinoate [extracellular] <-> L-lactate [extracellular] + retinoate [cytosol]. MAR06049, encoded by SLC16A8 or SLC16A6 or SLC16A7 or SLC16A3 or SLC16A1 or SLC16A4 or SLC16A5. PMID 12739169.
- L-lactate [extracellular] + Na+ [extracellular] -> L-lactate [cytosol] + Na+ [cytosol]. MAR08515, encoded by SLC5A8.
- L-lactate [cytosol] + urate [extracellular] -> L-lactate [extracellular] + urate [cytosol]. MAR09622, encoded by SLC22A12.
- L-lactate [extracellular] + prostaglandin A2 [cytosol] <-> L-lactate [cytosol] + prostaglandin A2 [extracellular]. Transport of Prostaglandin A2, Lactate Antiport, no gene assigned. PMID 11997326.
- H+ [cytosol] + L-lactate [cytosol] <-> H+ [mitochondria] + L-lactate [mitochondria]. MAR05411, encoded by SLC16A1. PMID 12811560, 18305372.
- H+ [cytosol] + L-lactate [cytosol] <-> H+ [peroxisome] + L-lactate [peroxisome]. MAR03007, encoded by SLC16A1. PMID 12739169, 18305372.
- L-lactate [peroxisome] -> L-lactate [cytosol]. Lactate Transport, no gene assigned. PMID 17173541.
- L-lactate [cytosol] -> L-lactate [mitochondria]. Transport of L-Lactate via Diffusion, Mitochondrial (EC 2.3.1.21), encoded by AQP9. PMID 12096044, 16126913, 9733774.
- L-lactate [extracellular] + prostaglandin J2 [cytosol] <-> L-lactate [cytosol] + prostaglandin J2 [extracellular]. Transport of Prostaglandin J2, Lactate Antiport, no gene assigned. PMID 11997326.
- L-lactate [extracellular] + prostaglandin E3 [cytosol] <-> L-lactate [cytosol] + prostaglandin E3 [extracellular]. Transport of Prostaglandin E3, Lactate Antiport, no gene assigned. PMID 11997326.
- 6-oxo-prostaglandin F1alpha [cytosol] + L-lactate [extracellular] <-> L-lactate [cytosol] + 6-oxo-prostaglandin F1alpha [extracellular]. Transport of 6-Oxo-Prostaglandin F1Alpha, Lactate Antiport, no gene assigned. PMID 11997326.
- 15-deoxy-PGD2 [cytosol] + L-lactate [extracellular] <-> L-lactate [cytosol] + 15-deoxy-PGD2 [extracellular]. Transport of 15-Deoxy-Pgd2, Antiport with Lactate, no gene assigned. PMID 11997326.
- prostaglandin E3 [cytosol] <-> prostaglandin E3 [extracellular]. MAR06269, no gene assigned. PMID 12883891, 12856180, 11023036, 1554704, 18021224, 4553030, 793184, 8725559, 8781017, 12739169.
- prostaglandin J2 [cytosol] <-> prostaglandin J2 [extracellular]. Transport of Prostaglandin J2, Diffusion, no gene assigned.
- prostaglandin A2 [cytosol] <-> prostaglandin A2 [extracellular]. MAR06260, no gene assigned. PMID 12883891, 12856180, 11023036, 1554704, 18021224, 4553030, 793184, 8725559, 8781017, 12739169.
- ATP [cytosol] + H2O [cytosol] + urate [cytosol] -> ADP [cytosol] + H+ [cytosol] + Pi [cytosol] + urate [extracellular]. MAR05446, encoded by ABCC4. PMID 16586096.
- urate [extracellular] -> urate [cytosol]. MAR09198, encoded by SLC2A9.
- retinoate [cytosol] <-> retinoate [extracellular]. MAR08721, no gene assigned.
- retinoate [cytosol] -> retinoate [endoplasmic reticulum]. MAR08722, no gene assigned.
- retinoate [cytosol] <-> retinoate [nucleus]. Retinoate Transport, Nuclear (EC 1.5.1.12), no gene assigned. PMID 1503811.
- propanoate [cytosol] -> propanoate [mitochondria]. Propionate Transport, Diffusion, no gene assigned. PMID 8135845.
- Na+ [extracellular] + propanoate [extracellular] <-> Na+ [cytosol] + propanoate [cytosol]. Propionate Transport by Smct1, encoded by SLC5A8.
- propanoate [extracellular] -> propanoate [cytosol]. Propionate Transport, Diffusion, no gene assigned. PMID 8135845.
- H+ [cytosol] + pyruvate [cytosol] -> H+ [mitochondria] + pyruvate [mitochondria]. MAR04926, encoded by (MPC1 and MPC2) or (MPC1L and MPC2). PMID 22628558, 27317664.
- acetoacetate [cytosol] + pyruvate [mitochondria] <-> acetoacetate [mitochondria] + pyruvate [cytosol]. MAR05426, no gene assigned.
- H+ [cytosol] + pyruvate [cytosol] <-> H+ [peroxisome] + pyruvate [peroxisome]. MAR04930, encoded by SLC16A8 or SLC16A6 or SLC16A7 or SLC16A3 or SLC16A1 or SLC16A4 or SLC16A5. PMID 12739169, 18305372.
- Na+ [extracellular] + pyruvate [extracellular] <-> Na+ [cytosol] + pyruvate [cytosol]. Pyruvate Transport by Smct1, encoded by SLC5A8.
- chloride [extracellular] + 2 formate [cytosol] -> chloride [cytosol] + 2 formate [extracellular]. MAR06529, encoded by SLC26A4.
- 2 chloride [extracellular] + formate [cytosol] -> 2 chloride [cytosol] + formate [extracellular]. MAR08670, encoded by SLC26A6.
- formate [cytosol] <-> formate [mitochondria]. MAR04944, encoded by SLC19A1. PMID 11300510, 16171773, 18288723, 3768436, 911815.
- formate [cytosol] <-> formate [nucleus]. MAR08871, no gene assigned.
- formate [cytosol] <-> formate [endoplasmic reticulum]. MAR04942, encoded by SLC19A1. PMID 11300510, 16171773, 18288723, 3768436, 911815.
- acetate [cytosol] <-> acetate [mitochondria]. MAR05292, encoded by SLC16A12 or SLC16A9 or SLC16A13. PMID 11004451, 911815.
- acetate [cytosol] + H+ [cytosol] <-> acetate [mitochondria] + H+ [mitochondria]. Acetate Mitochondrial Transport via Proton Symport (EC 2.1.1.4), no gene assigned. PMID 10198029, 15755952.
- acetate [peroxisome] <-> acetate [cytosol]. MAR09679, no gene assigned.
- acetate [cytosol] <-> acetate [Golgi apparatus]. MAR08496, encoded by SLC16A12 or SLC16A9 or SLC16A13.
- HCO3- [cytosol] <-> HCO3- [mitochondria]. Free Diffusion, no gene assigned. PMID 911815.
- coproporphyrin I [extracellular] + HCO3- [cytosol] -> coproporphyrin I [cytosol] + HCO3- [extracellular]. Transport by OATP1B Carriers into Extracellular Space, encoded by SLCO1B3 or SLCO1B1. PMID 26383540.
- coproporphyrin I [cytosol] <-> coproporphyrin I [extracellular]. MAR09649, no gene assigned.
- ATP [cytosol] + coproporphyrin I [cytosol] + H2O [cytosol] -> ADP [cytosol] + coproporphyrin I [extracellular] + H+ [cytosol] + Pi [cytosol]. Transport by Atb Binding Cassette Transporter ABCc2 into Extracellular Space (EC 3.6.3.44), encoded by ABCC2. PMID 19656454.
- coproporphyrin III [extracellular] + HCO3- [cytosol] -> coproporphyrin III [cytosol] + HCO3- [extracellular]. Transport by OATP1B Carriers into Extracellular Space (EC 3.6.3.44), encoded by SLCO1B3 or SLCO1B1 or SLCO2B1. PMID 26383540.
- coproporphyrin III [cytosol] <-> coproporphyrin III [extracellular]. MAR09650, no gene assigned.
- ATP [cytosol] + coproporphyrin III [cytosol] + H2O [cytosol] -> ADP [cytosol] + coproporphyrin III [extracellular] + H+ [cytosol] + Pi [cytosol]. Transport by Atb Binding Cassette Transporter ABCc2 into Extracellular Space, encoded by ABCC2 or ABCB6. PMID 19656454, 25573285.
- malonate [cytosol] <-> malonate [extracellular]. MAR07903, no gene assigned.
- Pi [mitochondria] + succinate [cytosol] -> Pi [cytosol] + succinate [mitochondria]. MAR04862, encoded by SLC25A10. PMID 14598172, 10585886, 4424886, 4441366, 5099217, 8329439.
- succinate [cytosol] <-> succinate [peroxisome]. MAR06987, no gene assigned.
- AKG [cytosol] + Indoxyl Sulfate [extracellular] -> AKG [extracellular] + Indoxyl Sulfate [cytosol]. Indoxyl Sulfate Transport into the Kidney via Oat1 (Slc22A6), encoded by SLC22A6. PMID 21476605, 21343587, 21303967.
- AKG [extracellular] + 2-Hydroxy-Glutarate [cytosol] <-> AKG [cytosol] + 2-Hydroxy-Glutarate [extracellular]. Transport of 2-Hydroxy-Glutarate, Extracellular, Antiport, encoded by SLC22A8.
- AKG [extracellular] + Glutarate [cytosol] <-> AKG [cytosol] + Glutarate [extracellular]. Transport of Glutarate, Extracellular, Antiport, encoded by SLC22A8.
- AKG [cytosol] + 5-hydroxytryptophol [extracellular] <-> 5-hydroxytryptophol [cytosol] + AKG [extracellular]. Transport by Oat1/Oat3 into Extracellular Space, encoded by SLC22A8 or SLC22A6. PMID 14737013.
- 2-aminoadipate 6-semialdehyde [cytosol] + L-2-aminoadipate [mitochondria] <-> 2-aminoadipate 6-semialdehyde [mitochondria] + L-2-aminoadipate [cytosol]. MAR04738, no gene assigned.
- L-2-aminoadipate [extracellular] <-> L-2-aminoadipate [cytosol]. Transport of L-2-Aminoadipate, no gene assigned.
- acetoacetate [cytosol] + H+ [cytosol] -> acetoacetate [mitochondria] + H+ [mitochondria]. MAR04977, encoded by SLC16A1. PMID 12739169, 18305372.
- acetoacetate [cytosol] <-> acetoacetate [peroxisome]. Acetoacetate Intracellular Transport Unknown Mechanism (EC 2.3.1.16), no gene assigned.
- (R)-3-hydroxybutanoate [cytosol] + H+ [cytosol] -> (R)-3-hydroxybutanoate [mitochondria] + H+ [mitochondria]. MAR05016, encoded by SLC16A1. PMID 12739169, 18305372.
- (R)-3-hydroxybutanoate [mitochondria] + H+ [inner mitochondria] -> (R)-3-hydroxybutanoate [cytosol] + H+ [mitochondria]. MAR05015, no gene assigned.
- 2-hydroxybutyrate [extracellular] + H+ [extracellular] -> 2-hydroxybutyrate [cytosol] + H+ [cytosol]. MAR08075, encoded by SLC16A7 or SLC16A3 or SLC16A1.
- 2 chloride [extracellular] + hydroxide [cytosol] -> 2 chloride [cytosol] + hydroxide [extracellular]. MAR06533, encoded by SLC26A6.
- 5-formyl-THF [cytosol] + hydroxide [extracellular] <-> 5-formyl-THF [extracellular] + hydroxide [cytosol]. MAR07682, encoded by SLC19A1. PMID 9602167.
- 5-formyl-THF [extracellular] + H2O [cytosol] <-> 5-formyl-THF [cytosol] + H2O [extracellular]. 5-Formyltetrahydrofolate Transport via Anion Antiport, encoded by SLC19A1. PMID 11375437, 14770311.
- 5-methyl-THF [cytosol] + hydroxide [extracellular] <-> 5-methyl-THF [extracellular] + hydroxide [cytosol]. MAR07683, encoded by SLC19A1. PMID 9602167.
- 5-methyl-THF [cytosol] <-> 5-methyl-THF [extracellular]. MAR03916, encoded by FOLR1 or FOLR3.
- 5-methyl-THF [extracellular] + H2O [cytosol] <-> 5-methyl-THF [cytosol] + H2O [extracellular]. 5-Methyltetrahydrofolate Transport via Anion Antiport, encoded by SLC19A1. PMID 11375437, 14770311.
- hydroxide [extracellular] + THF [cytosol] <-> hydroxide [cytosol] + THF [extracellular]. MAR07685, encoded by SLC19A1. PMID 9602167.
- hydroxide [cytosol] + thiamin-P [extracellular] <-> hydroxide [extracellular] + thiamin-P [cytosol]. MAR07686, encoded by SLC19A1. PMID 9602167.
- 3 hydroxide [extracellular] + thiamin-PPP [cytosol] -> 3 hydroxide [cytosol] + thiamin-PPP [extracellular]. MAR07687, encoded by SLC19A1. PMID 9602167.
- 20alpha-hydroxy-4-pregnen-3-one [extracellular] + hydroxide [cytosol] <-> 20alpha-hydroxy-4-pregnen-3-one [cytosol] + hydroxide [extracellular]. Hydroxyprogesterone Transport, Antiport, encoded by SLC19A1. PMID 17687501.
- 20alpha-hydroxy-4-pregnen-3-one [cytosol] <-> 20alpha-hydroxy-4-pregnen-3-one [extracellular]. MAR07977, no gene assigned.
- 20alpha-hydroxy-4-pregnen-3-one [extracellular] + ATP [cytosol] + H2O [cytosol] + Na+ [extracellular] -> 20alpha-hydroxy-4-pregnen-3-one [cytosol] + ADP [cytosol] + H+ [cytosol] + Na+ [cytosol] + Pi [cytosol]. Hydroxyprogesterone Transport, Active, no gene assigned. PMID 14980004.
- 4-coumarate [cytosol] + hydroxide [extracellular] <-> hydroxide [cytosol] + 4-coumarate [extracellular]. Transport of Trans-4-Coumarate, Extracellular, encoded by SLC22A11. PMID 21538853, 17229912.
- hydroxide [cytosol] + 5,10-methylene-THF [extracellular] <-> 5,10-methylene-THF [cytosol] + hydroxide [extracellular]. Transport by Rfc into Extracellular Space, encoded by SLC19A1. PMID 12852262.
- 5,10-methylene-THF [cytosol] <-> 5,10-methylene-THF [mitochondria]. MAR03950, no gene assigned.
- 5,10-methylene-THF [cytosol] + ATP [cytosol] + H2O [cytosol] -> ADP [cytosol] + H+ [cytosol] + Pi [cytosol] + 5,10-methylene-THF [extracellular]. Transport by ABCa11 into Extracellular Space, encoded by ABCB4 or ABCC2 or ABCC1 or ABCC5 or ABCG2 or ABCC11 or ABCC4. PMID 21568705.
- H+ [extracellular] + 5,10-methylene-THF [extracellular] -> 5,10-methylene-THF [cytosol] + H+ [cytosol]. Transport by Pcet into Extracellular Space, encoded by SLC46A1. PMID 24653705, 23609145.
- 5,10-methylene-THF [extracellular] -> 5,10-methylene-THF [cytosol]. Transport by Folr into Extracellular Space (EC 3.6.3.44), encoded by FOLR1 or FOLR3 or FOLR2. PMID 21568705.
- H2O [cytosol] + thiamin-P [extracellular] <-> H2O [extracellular] + thiamin-P [cytosol]. Thiamine Monophosphate Transport in via Anion Antiport, encoded by SLC19A1. PMID 10542220, 14770311.
- thiamin-P [extracellular] <-> thiamin-P [cytosol]. Thiamine Monophosphate Transport (Passive - Red Blood Cell), no gene assigned. PMID 21749716.
- thiamin-P [cytosol] + thiamin-PP [mitochondria] <-> thiamin-P [mitochondria] + thiamin-PP [cytosol]. Antiport of thiamine-diphosphate and thiamine-phosphate, encoded by SLC25A19. PMID 17035501.
- dATP [cytosol] + thiamin-P [mitochondria] <-> dATP [mitochondria] + thiamin-P [cytosol]. Antiport of thiamine-phosphate and dATP, encoded by SLC25A19. PMID 17035501.
- dATP [cytosol] + thiamin-PP [mitochondria] <-> dATP [mitochondria] + thiamin-PP [cytosol]. Antiport of thiamine-diphosphate and dATP, encoded by SLC25A19. PMID 17035501.
- H2O [cytosol] + THF [extracellular] <-> H2O [extracellular] + THF [cytosol]. Tetrahydrofolate Transport via Anion Antiport, encoded by SLC19A1. PMID 11375437, 14770311.
- THF [cytosol] <-> THF [mitochondria]. MAR03952, no gene assigned.
- THF [cytosol] <-> THF [lysosome]. MAR08134, no gene assigned.
- taurocholate [extracellular] <-> taurocholate [cytosol]. Bile Acid Intracellular Transport (EC 6.2.1.5), no gene assigned.
- taurocholate [peroxisome] <-> taurocholate [cytosol]. Bile Acid Intracellular Transport (EC 3.2.1.26), no gene assigned.
- prostaglandin G2 [cytosol] <-> prostaglandin G2 [extracellular]. MAR06272, encoded by SLC22A10. PMID 12883891, 12856180, 11023036, 1554704, 18021224, 4553030, 793184, 8725559, 8781017, 12739169.
- prostaglandin G2 [cytosol] <-> prostaglandin G2 [endoplasmic reticulum]. MAR01306, no gene assigned.
- prostaglandin F2beta [cytosol] <-> prostaglandin F2beta [extracellular]. MAR06271, encoded by SLC22A10. PMID 12883891, 12856180, 11023036, 1554704, 18021224, 4553030, 793184, 8725559, 8781017, 12739169.
- prostaglandin F1alpha [cytosol] <-> prostaglandin F1alpha [extracellular]. MAR06270, encoded by SLC22A10. PMID 12883891, 12856180, 11023036, 1554704, 18021224, 4553030, 793184, 8725559, 8781017, 12739169.
- prostaglandin E3 [nucleus] <-> prostaglandin E3 [cytosol]. Transport of Prostaglandin E3, Intracellular, no gene assigned.
- prostaglandin D3 [cytosol] <-> prostaglandin D3 [extracellular]. MAR06267, encoded by SLC22A10. PMID 12883891, 12856180, 11023036, 1554704, 18021224, 4553030, 793184, 8725559, 8781017, 12739169.
- estrone 3-sulfate [extracellular] -> estrone 3-sulfate [cytosol]. MAR06248, encoded by SLCO2B1. PMID 12883891, 12856180, 11023036, 1554704, 18021224, 4553030, 793184, 8725559, 8781017, 12739169.
- estrone 3-sulfate [extracellular] + 2 Na+ [extracellular] -> estrone 3-sulfate [cytosol] + 2 Na+ [cytosol]. MAR07946, encoded by SLC10A1 or SLC10A2.
- ATP [cytosol] + estrone 3-sulfate [extracellular] + H2O [cytosol] -> ADP [cytosol] + estrone 3-sulfate [cytosol] + H+ [cytosol] + Pi [cytosol]. Estrone-Sulphate Transport by ABCa8, encoded by ABCA8.
- 2 chloride [extracellular] + Na+ [extracellular] + NH4+ [extracellular] -> 2 chloride [cytosol] + Na+ [cytosol] + NH4+ [cytosol]. MAR06526, encoded by SLC12A2 or SLC12A1.
- chloride [extracellular] + NH4+ [extracellular] -> chloride [cytosol] + NH4+ [cytosol]. MAR06527, encoded by SLC12A7 or SLC12A4 or SLC12A6.
- chloride [extracellular] + 2 iodide [cytosol] -> chloride [cytosol] + 2 iodide [extracellular]. MAR08671, encoded by SLC26A4.
- iodide [extracellular] + Na+ [extracellular] -> iodide [cytosol] + Na+ [cytosol]. MAR06989, encoded by SLC5A5.
- iodide [cytosol] -> iodide [extracellular]. MAR07739, encoded by SLC5A8.
- iodide [extracellular] + 2 Na+ [extracellular] -> iodide [cytosol] + 2 Na+ [cytosol]. MAR08924, encoded by SLC5A5.
- iodide [cytosol] <-> iodide [endoplasmic reticulum]. MAR06990, no gene assigned.
- alanine [extracellular] + chloride [extracellular] + 2 Na+ [extracellular] -> alanine [cytosol] + chloride [cytosol] + 2 Na+ [cytosol]. MAR09591, encoded by SLC6A9 or SLC6A14.
- alanine [cytosol] + glycine [extracellular] <-> alanine [extracellular] + glycine [cytosol]. MAR05458, encoded by SLC7A5 or SLC7A10 or SLC3A2. PMID 14770309, 14770310.
- alanine [extracellular] -> alanine [cytosol]. MAR05077, encoded by (SLC7A8 and SLC3A2) or SLC7A2 or SLC7A5 or SLC36A1 or SLC7A10 or SLC7A1 or SLC43A1 or SLC7A7 or SLC7A3 or SLC43A2. PMID 12930836, 16288981, 911815, 10049700, 10574970, 11389679, 11557028, 11564694, 12824232, 14574404.
- alanine [cytosol] + glutamine [extracellular] <-> alanine [extracellular] + glutamine [cytosol]. MAR05473, encoded by SLC7A5 or SLC7A10 or SLC3A2. PMID 14770309, 14770310.
- alanine [extracellular] + Na+ [extracellular] -> alanine [cytosol] + Na+ [cytosol]. MAR05305, encoded by SLC7A2 or SLC6A15 or SLC1A5 or SLC38A1 or SLC1A4 or SLC38A2 or SLC38A4 or SLC7A1 or SLC7A3 or SLC6A19. PMID 12845534, 10823827, 11452978, 15632147.
- alanine [cytosol] + serine [extracellular] <-> alanine [extracellular] + serine [cytosol]. MAR05474, encoded by SLC7A5. PMID 14770309, 14770310.
- alanine [extracellular] + H+ [cytosol] + 2 Na+ [extracellular] -> alanine [cytosol] + H+ [extracellular] + 2 Na+ [cytosol]. MAR05307, encoded by SLC38A5 or SLC38A3.
- alanine [cytosol] + methionine [extracellular] <-> alanine [extracellular] + methionine [cytosol]. MAR05475, encoded by SLC7A5. PMID 14770309, 14770310.
- alanine [cytosol] + tryptophan [extracellular] <-> alanine [extracellular] + tryptophan [cytosol]. MAR05476, encoded by SLC7A5. PMID 14770309, 14770310.
- alanine [cytosol] + phenylalanine [extracellular] <-> alanine [extracellular] + phenylalanine [cytosol]. MAR05477, encoded by SLC7A5. PMID 14770309, 14770310.
- alanine [cytosol] + tyrosine [extracellular] <-> alanine [extracellular] + tyrosine [cytosol]. MAR05478, encoded by SLC7A5. PMID 14770309, 14770310.
- alanine [cytosol] + cysteine [extracellular] <-> alanine [extracellular] + cysteine [cytosol]. MAR05479, encoded by SLC7A5. PMID 14770309, 14770310.
- alanine [cytosol] + leucine [extracellular] <-> alanine [extracellular] + leucine [cytosol]. MAR05480, encoded by SLC7A5. PMID 14770309, 14770310.
- alanine [cytosol] + proline [extracellular] <-> alanine [extracellular] + proline [cytosol]. MAR05481, encoded by SLC7A5. PMID 14770309, 14770310.
- alanine [cytosol] + asparagine [extracellular] <-> alanine [extracellular] + asparagine [cytosol]. MAR05482, encoded by SLC7A5. PMID 14770309, 14770310.
- alanine [cytosol] + valine [extracellular] <-> alanine [extracellular] + valine [cytosol]. MAR05483, encoded by SLC7A5. PMID 14770309, 14770310.
- alanine [cytosol] + threonine [extracellular] <-> alanine [extracellular] + threonine [cytosol]. MAR05484, encoded by SLC7A5. PMID 14770309, 14770310.

Subsystem: Transport reactions